Pentose phosphate pathway in Megamonas funiformis YIT 11815
Subsystem of EMBL GEMs Megamonas funiformis YIT 11815, a genome-scale metabolic model of Megamonas funiformis YIT 11815. It holds 13 reactions and 13 genes.
The model file names no subsystems; reactions are grouped by the subsystem or pathway that their identifiers have in BiGG, VMH, KEGG or MetaCyc, so a group may be only a fragment of its pathway.

1. 2-dehydro-3-deoxy-phosphogluconate aldolase (EDA), EC 4.1.2.55
   2-Dehydro-3-deoxy-D-gluconate 6-phosphate → Glyceraldehyde 3-phosphate + Pyruvate  (cytosol)
   Genes: WP_008538926.1

2. Transaldolase (TALA), EC 2.2.1.2
   Glyceraldehyde 3-phosphate + Sedoheptulose 7-phosphate ⇌ D-Erythrose 4-phosphate + D-Fructose 6-phosphate  (cytosol)
   Genes: WP_008538632.1

3. Sedoheptulose 1,7-bisphosphate D-glyceraldehyde-3-phosphate-lyase (FBA3), EC 4.1.2.13
   Sedoheptulose 1,7-bisphosphate ⇌ Dihydroxyacetone phosphate + D-Erythrose 4-phosphate  (cytosol)
   Genes: WP_008538692.1 or WP_008539193.1

4. Transketolase (TKT2), EC 2.2.1.1
   D-Erythrose 4-phosphate + D-Xylulose 5-phosphate ⇌ D-Fructose 6-phosphate + Glyceraldehyde 3-phosphate  (cytosol)
   Genes: WP_008538731.1

5. Transketolase (TKT1), EC 2.2.1.1
   Alpha-D-Ribose 5-phosphate + D-Xylulose 5-phosphate ⇌ Glyceraldehyde 3-phosphate + Sedoheptulose 7-phosphate  (cytosol)
   Genes: WP_008538731.1

6. Phosphofructokinase (s7p) (PFK_3), EC 2.7.1.11
   ATP + Sedoheptulose 7-phosphate → ADP + H+ + Sedoheptulose 1,7-bisphosphate  (cytosol)
   Genes: WP_008538781.1 or WP_008539259.1

7. Glucose 6-phosphate dehydrogenase (G6PDH2r), EC 1.1.1.49
   D-Glucose 6-phosphate + NADP+ ⇌ 6-phospho-D-glucono-1,5-lactone + H+ + NADPH  (cytosol)
   Genes: WP_008537842.1

8. 6-phosphogluconolactonase (PGL), EC 3.1.1.31
   6-phospho-D-glucono-1,5-lactone + H2O → 6-Phospho-D-gluconate + H+  (cytosol)
   Genes: WP_008537843.1

9. Phosphogluconate dehydrogenase (GND), EC 1.1.1.44
   6-Phospho-D-gluconate + NADP+ → CO2 + NADPH + D-Ribulose 5-phosphate  (cytosol)
   Genes: WP_008539383.1

10. Ribulose 5-phosphate 3-epimerase (RPE), EC 5.1.3.1
   D-Ribulose 5-phosphate ⇌ D-Xylulose 5-phosphate  (cytosol)
   Genes: WP_008538416.1 or WP_008539214.1

11. Ribose-5-phosphate isomerase (RPI), EC 5.3.1.6
   Alpha-D-Ribose 5-phosphate ⇌ D-Ribulose 5-phosphate  (cytosol)
   Genes: WP_008540009.1

12. Glucose 6 phosphate isomerase (G6PI), EC 5.3.1.9
   D-Glucose 6-phosphate ⇌ Beta D glucose 6 phosphate  (cytosol)

13. Beta-D-Glucose-6-phosphate NADP+ 1-oxoreductase (G6PBDH), EC 1.1.1.49
   NADP+ + Beta D glucose 6 phosphate → 6-phospho-D-glucono-1,5-lactone + H+ + NADPH  (cytosol)
   Genes: WP_008537842.1

Genes: WP_008538926.1, WP_008538692.1, WP_008539193.1, WP_008537842.1, WP_008539383.1, WP_008538781.1, WP_008539259.1, WP_008537843.1, WP_008538416.1, WP_008539214.1, WP_008540009.1, WP_008538632.1, WP_008538731.1